One subsystem of 1496.17315.PATRIC.KEGGprot.bhi (csbl/cdifficile_diet_interactions), a genome-scale metabolic model of an organism or community that the file does not name: 3 reactions and 4 genes.
The model file names no subsystems; reactions are grouped by the subsystem or pathway that their identifiers have in BiGG, VMH, KEGG or MetaCyc, so a group may be only a fragment of its pathway.
Gene identifiers with a prefix, such as sgl:SG1466, appear to be sequence matches in KEGG and can belong to other species.

1. 7,8-Diaminononanoate:carbon-dioxide cyclo-ligase, EC 6.3.3.3
   7-8-Diaminononanoate + ATP + CO2 -> Dethiobiotin + ADP + Phosphate + 3 H+  (cytosol)
   Genes: sgl:SG1466

2. Biotin:CoA ligase (AMP-forming), EC 6.2.1.11, 6.3.4.10, 6.3.4.11
   BIOT + ATP -> Biotinyl-5-AMP + PPi  (cytosol)
   Genes: dga:DEGR_01000 or hwc:Hqrw_3305 or cdf:CD630_35580

3. Biotinyl-5'-AMP:apo-[carboxylase] ligase (AMP-forming), EC 6.3.4.10, 6.3.4.11, 6.3.4.15
   Apo-[carboxylase] + Biotinyl-5-AMP <-> AMP + 2 H+ + Holo-[carboxylase]  (cytosol)
   Genes: dga:DEGR_01000 or hwc:Hqrw_3305 or cdf:CD630_35580

Genes: sgl:SG1466, dga:DEGR_01000, hwc:Hqrw_3305, cdf:CD630_35580

Subsystem: Biotin metabolism